Pathway: Microbial metabolism in diverse environments - Burkholderia sp. JP2-270 (part 1 of 3)
KEGG pathway burk01120
Organism: Burkholderia sp. JP2-270 (Prokaryotes > Bacteria > Betaproteobacteria > Burkholderia)
The steps and any description are KEGG's general ones. This genome's genes are matched to them by orthology.
Class: Pathway map

Pentose phosphate pathway (Pentose phosphate cycle) (module M00004, complete in this genome)
1) beta-D-Glucose 6-phosphate <=> D-Glucono-1,5-lactone 6-phosphate. beta-D-Glucose 6-phosphate + NADP+ <=> D-Glucono-1,5-lactone 6-phosphate + NADPH + H+ (R02736, EC 1.1.1.363, 1.1.1.49). Catalysed by glucose-6-phosphate 1-dehydrogenase: zwf (DM992_16830), zwf (DM992_24570). Alternatively: beta-D-Glucose 6-phosphate + NAD+ <=> D-Glucono-1,5-lactone 6-phosphate + NADH + H+ (R10907, EC 1.1.1.363). Catalysed by glucose-6-phosphate 1-dehydrogenase: zwf.
2) D-Glucono-1,5-lactone 6-phosphate <=> 6-Phospho-D-gluconate. D-Glucono-1,5-lactone 6-phosphate + H2O <=> 6-Phospho-D-gluconate (R02035, EC 3.1.1.31). Catalysed by 6-phosphogluconolactonase: pgl (DM992_16835); 6-phosphogluconolactonase: DM992_08435, DM992_09235, DM992_34495.
3) 6-Phospho-D-gluconate <=> D-Ribulose 5-phosphate. 6-Phospho-D-gluconate + NADP+ <=> D-Ribulose 5-phosphate + CO2 + NADPH + H+ (R01528, EC 1.1.1.44). Catalysed by 6-phosphogluconate dehydrogenase: DM992_30380. Alternatively: 6-Phospho-D-gluconate + NAD+ <=> D-Ribulose 5-phosphate + CO2 + NADH + H+ (R10221, EC 1.1.1.343). Catalysed by 6-phosphogluconate dehydrogenase: DM992_30380.
4) D-Ribulose 5-phosphate <=> D-Xylulose 5-phosphate (R01529, EC 5.1.3.1). Catalysed by ribulose-phosphate 3-epimerase: DM992_01385.
5) From the product of step 3: D-Ribulose 5-phosphate <=> D-Ribose 5-phosphate. D-Ribose 5-phosphate <=> D-Ribulose 5-phosphate (R01056, EC 5.3.1.6). Catalysed by ribose 5-phosphate isomerase A: DM992_13430.
6) D-Ribose 5-phosphate + D-Xylulose 5-phosphate <=> Sedoheptulose 7-phosphate + D-Glyceraldehyde 3-phosphate. Sedoheptulose 7-phosphate + D-Glyceraldehyde 3-phosphate <=> D-Ribose 5-phosphate + D-Xylulose 5-phosphate (R01641, EC 2.2.1.1). Catalysed by transketolase: tkt (DM992_00815), tkt (DM992_33565), DM992_36750, DM992_36755.
7) Sedoheptulose 7-phosphate + D-Glyceraldehyde 3-phosphate <=> D-Erythrose 4-phosphate + D-Fructose 6-phosphate (R08575, EC 2.2.1.2). Catalysed by transaldolase: tal (DM992_08365).
8) D-Erythrose 4-phosphate + D-Xylulose 5-phosphate <=> D-Fructose 6-phosphate + D-Glyceraldehyde 3-phosphate. D-Fructose 6-phosphate + D-Glyceraldehyde 3-phosphate <=> D-Erythrose 4-phosphate + D-Xylulose 5-phosphate (R01067, EC 2.2.1.1). Catalysed by transketolase: tkt, DM992_36750, DM992_36755.
9) D-Fructose 6-phosphate <=> alpha-D-Glucose 6-phosphate. alpha-D-Glucose 6-phosphate <=> D-Fructose 6-phosphate (R13199, EC 5.3.1.9). Catalysed by glucose-6-phosphate isomerase: DM992_10940.
10) alpha-D-Glucose 6-phosphate <=> beta-D-Glucose 6-phosphate (R02739, EC 5.3.1.9). Catalysed by glucose-6-phosphate isomerase: DM992_10940.

Benzoate degradation, benzoate => catechol / methylbenzoate => methylcatechol (module M00551, complete in this genome)
1) Benzoate <=> (1R,6S)-1,6-Dihydroxycyclohexa-2,4-diene-1-carboxylate. Benzoate + NADH + H+ + Oxygen <=> (1R,6S)-1,6-Dihydroxycyclohexa-2,4-diene-1-carboxylate + NAD+ (R05621, EC 1.14.12.10). Catalysed by benzoate/toluate 1,2-dioxygenase subunit alpha: DM992_37895; benzoate/toluate 1,2-dioxygenase subunit beta: benB (DM992_37900); benzoate/toluate 1,2-dioxygenase reductase component: DM992_37905.
2) (1R,6S)-1,6-Dihydroxycyclohexa-2,4-diene-1-carboxylate <=> Catechol. (1R,6S)-1,6-Dihydroxycyclohexa-2,4-diene-1-carboxylate + NAD+ <=> Catechol + NADH + CO2 + H+ (R00813, EC 1.3.1.25). Catalysed by dihydroxycyclohexadiene carboxylate dehydrogenase: DM992_37910.
3) New starting compound: Toluate <=> cis-1,2-Dihydroxy-4-methylcyclohexa-3,5-diene-1-carboxylate. Toluate + Oxygen + NADH + H+ <=> cis-1,2-Dihydroxy-4-methylcyclohexa-3,5-diene-1-carboxylate + NAD+ (R05290, EC 1.14.12.-). Catalysed by benzoate/toluate 1,2-dioxygenase subunit alpha: DM992_37895; benzoate/toluate 1,2-dioxygenase subunit beta: benB; benzoate/toluate 1,2-dioxygenase reductase component: DM992_37905.
4) cis-1,2-Dihydroxy-4-methylcyclohexa-3,5-diene-1-carboxylate <=> 4-Methylcatechol. cis-1,2-Dihydroxy-4-methylcyclohexa-3,5-diene-1-carboxylate + NAD+ <=> 4-Methylcatechol + CO2 + NADH + H+ (R05292, EC 1.3.1.67). Catalysed by dihydroxycyclohexadiene carboxylate dehydrogenase: DM992_37910.
5) New starting compound: o-Toluate <=> 1,2-Dihydroxy-6-methylcyclohexa-3,5-dienecarboxylate. o-Toluate + Oxygen + NADH + H+ <=> 1,2-Dihydroxy-6-methylcyclohexa-3,5-dienecarboxylate + NAD+ (R05428, EC 1.14.12.-). Catalysed by benzoate/toluate 1,2-dioxygenase subunit alpha: DM992_37895; benzoate/toluate 1,2-dioxygenase subunit beta: benB; benzoate/toluate 1,2-dioxygenase reductase component: DM992_37905.
6) 1,2-Dihydroxy-6-methylcyclohexa-3,5-dienecarboxylate <=> 2,3-Dihydroxytoluene. 1,2-Dihydroxy-6-methylcyclohexa-3,5-dienecarboxylate + NAD+ <=> 2,3-Dihydroxytoluene + NADH + CO2 + H+ (R05314, EC 1.3.1.68). Catalysed by dihydroxycyclohexadiene carboxylate dehydrogenase: DM992_37910.
7) New starting compound: m-Methylbenzoate <=> 1,6-Dihydroxy-5-methylcyclohexa-2,4-dienecarboxylate. m-Methylbenzoate + NADH + Oxygen + H+ <=> 1,6-Dihydroxy-5-methylcyclohexa-2,4-dienecarboxylate + NAD+ (R05665, EC 1.14.12.-). Catalysed by benzoate/toluate 1,2-dioxygenase subunit alpha: DM992_37895; benzoate/toluate 1,2-dioxygenase subunit beta: benB; benzoate/toluate 1,2-dioxygenase reductase component: DM992_37905.
8) 1,6-Dihydroxy-5-methylcyclohexa-2,4-dienecarboxylate <=> 2,3-Dihydroxytoluene. 1,6-Dihydroxy-5-methylcyclohexa-2,4-dienecarboxylate + NAD+ <=> 2,3-Dihydroxytoluene + CO2 + NADH + H+ (R05309, EC 1.3.1.-). Catalysed by dihydroxycyclohexadiene carboxylate dehydrogenase: DM992_37910.

Methylcitrate cycle (module M00982, complete in this genome)
1) Oxaloacetate + Propanoyl-CoA <=> 2-Methylcitrate. 2-Methylcitrate + CoA <=> Propanoyl-CoA + Oxaloacetate + H2O (R00931, EC 2.3.3.5). Catalysed by 2-methylcitrate synthase: DM992_25135.
2) 2-Methylcitrate <=> 2-Methyl-trans-aconitate. 2-Methylcitrate <=> 2-Methyl-trans-aconitate + H2O (R11263, EC 4.2.1.117). Catalysed by 2-methylcitrate dehydratase (2-methyl-trans-aconitate forming): acnD (DM992_25130).
3) 2-Methyl-trans-aconitate <=> (Z)-But-2-ene-1,2,3-tricarboxylate (R11264, EC 5.3.3.-). Catalysed by 2-methylaconitate isomerase: prpF (DM992_25125).
  Alternative to steps 2-3: 2-Methylcitrate <=> (Z)-But-2-ene-1,2,3-tricarboxylate. 2-Methylcitrate <=> (Z)-But-2-ene-1,2,3-tricarboxylate + H2O (R04424, EC 4.2.1.79). Catalysed by 2-methylcitrate dehydratase: prpD (DM992_30495), DM992_38765.
4) (Z)-But-2-ene-1,2,3-tricarboxylate <=> (2S,3R)-3-Hydroxybutane-1,2,3-tricarboxylate. (2S,3R)-3-Hydroxybutane-1,2,3-tricarboxylate <=> (Z)-But-2-ene-1,2,3-tricarboxylate + H2O (R04425, EC 4.2.1.99). Catalysed by aconitate hydratase 2 / 2-methylisocitrate dehydratase: acnB (DM992_31265); aconitate hydratase A / 2-methylisocitrate dehydratase: acnA (DM992_30490).
5) (2S,3R)-3-Hydroxybutane-1,2,3-tricarboxylate <=> Succinate. (2S,3R)-3-Hydroxybutane-1,2,3-tricarboxylate <=> Pyruvate + Succinate (R00409, EC 4.1.3.30). Catalysed by isocitrate/methylisocitrate lyase: DM992_10125, DM992_22905; methylisocitrate lyase: DM992_25140.
6) Succinate <=> Fumarate. Quinone + Succinate <=> Hydroquinone + Fumarate (R02164, EC 1.3.5.1). Catalysed by succinate dehydrogenase flavoprotein subunit: DM992_30530; succinate dehydrogenase iron-sulfur subunit: sdhB (DM992_30535); succinate dehydrogenase cytochrome b subunit: sdhC (DM992_30520); succinate dehydrogenase membrane anchor subunit: sdhD (DM992_30525).
7) Fumarate <=> (S)-Malate. (S)-Malate <=> Fumarate + H2O (R01082, EC 4.2.1.2). Catalysed by fumarate hydratase, class I: DM992_09130; fumarate hydratase, class II: fumC (DM992_16165), fumC (DM992_40140).
8) (S)-Malate <=> Oxaloacetate. (S)-Malate + NAD+ <=> Oxaloacetate + NADH + H+ (R00342, EC 1.1.1.37). Catalysed by malate dehydrogenase: DM992_30510. Alternatively: (S)-Malate + Quinone <=> Oxaloacetate + Hydroquinone (R00361, EC 1.1.5.4). Catalysed by malate dehydrogenase (quinone): mqo (DM992_27120).

Nicotinate degradation, nicotinate => fumarate (module M00622, complete in this genome)
1) Nicotinate <=> 6-Hydroxynicotinate. Nicotinate + H2O + 2 Ferricytochrome <=> 6-Hydroxynicotinate + 2 Ferrocytochrome + 2 H+ (R09473, EC 1.17.2.1). Catalysed by nicotinate dehydrogenase subunit A: DM992_20085, DM992_38550; nicotinate dehydrogenase subunit B: DM992_20080, DM992_20115, DM992_38545.
2) 6-Hydroxynicotinate <=> 2,5-Dihydroxypyridine. 6-Hydroxynicotinate + NADH + Oxygen + H+ <=> 2,5-Dihydroxypyridine + NAD+ + CO2 + H2O (R08764, EC 1.14.13.114). Catalysed by 6-hydroxynicotinate 3-monooxygenase: DM992_20090.
3) 2,5-Dihydroxypyridine <=> N-Formylmaleamic acid. 2,5-Dihydroxypyridine + Oxygen <=> N-Formylmaleamic acid (R09125, EC 1.13.11.9). Catalysed by 2,5-dihydroxypyridine 5,6-dioxygenase: DM992_20105.
4) N-Formylmaleamic acid <=> Maleamate. N-Formylmaleamic acid + H2O <=> Maleamate + Formate (R09126, EC 3.5.1.106). Catalysed by N-formylmaleamate deformylase: DM992_20100.
5) Maleamate <=> Maleic acid. Maleic acid + Ammonia <=> Maleamate + H2O (R03540, EC 3.5.1.107). Catalysed by maleamate amidohydrolase: DM992_20110.
6) Maleic acid <=> Fumarate (R01087, EC 5.2.1.1). Catalysed by maleate isomerase: DM992_20095, DM992_37130, DM992_41175.

Homoprotocatechuate degradation, homoprotocatechuate => 2-oxohept-3-enedioate (module M00533, complete in this genome)
1) 3,4-Dihydroxyphenylacetate <=> 2-Hydroxy-5-carboxymethylmuconate semialdehyde. 3,4-Dihydroxyphenylacetate + Oxygen <=> 2-Hydroxy-5-carboxymethylmuconate semialdehyde (R03303, EC 1.13.11.15). Catalysed by 3,4-dihydroxyphenylacetate 2,3-dioxygenase: hpaD (DM992_19100).
2) 2-Hydroxy-5-carboxymethylmuconate semialdehyde <=> 5-Carboxymethyl-2-hydroxymuconate. 2-Hydroxy-5-carboxymethylmuconate semialdehyde + NAD+ + H2O <=> 5-Carboxymethyl-2-hydroxymuconate + NADH + H+ (R04418, EC 1.2.1.60). Catalysed by 5-carboxymethyl-2-hydroxymuconic-semialdehyde dehydrogenase: hpaE (DM992_19105).
3) 5-Carboxymethyl-2-hydroxymuconate <=> 5-Carboxy-2-oxohept-3-enedioate (R04379, EC 5.3.3.10). Catalysed by 5-carboxymethyl-2-hydroxymuconate isomerase: DM992_19095.
4) 5-Carboxy-2-oxohept-3-enedioate <=> 2-Hydroxyhepta-2,4-dienedioate. 5-Carboxy-2-oxohept-3-enedioate <=> 2-Hydroxyhepta-2,4-dienedioate + CO2 (R04380, EC 4.1.1.68). Catalysed by 5-oxopent-3-ene-1,2,5-tricarboxylate decarboxylase / 2-hydroxyhepta-2,4-diene-1,7-dioate isomerase: DM992_19110, DM992_19115.
5) 2-Hydroxyhepta-2,4-dienedioate <=> 2-Oxohept-3-enedioate. 2-Oxohept-3-enedioate <=> 2-Hydroxyhepta-2,4-dienedioate (R04134, EC 5.3.3.-). Catalysed by 5-oxopent-3-ene-1,2,5-tricarboxylate decarboxylase / 2-hydroxyhepta-2,4-diene-1,7-dioate isomerase: DM992_19110, DM992_19115.

Entner-Doudoroff pathway, glucose-6P => glyceraldehyde-3P + pyruvate (module M00008, complete in this genome)
1) beta-D-Glucose 6-phosphate <=> D-Glucono-1,5-lactone 6-phosphate. Reaction R02736 (zwf), as in step 1 of module M00004.
2) D-Glucono-1,5-lactone 6-phosphate <=> 6-Phospho-D-gluconate. Reaction R02035 (pgl, DM992_08435, DM992_09235, DM992_34495), as in step 2 of module M00004.
3) 6-Phospho-D-gluconate <=> 2-Dehydro-3-deoxy-6-phospho-D-gluconate. 6-Phospho-D-gluconate <=> 2-Dehydro-3-deoxy-6-phospho-D-gluconate + H2O (R02036, EC 4.2.1.12). Catalysed by phosphogluconate dehydratase: DM992_00710.
4) 2-Dehydro-3-deoxy-6-phospho-D-gluconate <=> D-Glyceraldehyde 3-phosphate + Pyruvate (R05605, EC 4.1.2.14). Catalysed by 2-dehydro-3-deoxyphosphogluconate aldolase / (4S)-4-hydroxy-2-oxoglutarate aldolase: DM992_00705.

Assimilatory sulfate reduction, sulfate => H2S (module M00176, complete in this genome)
1) Sulfate <=> Adenylyl sulfate. ATP + Sulfate <=> Diphosphate + Adenylyl sulfate (R00529, EC 2.7.7.4). Catalysed by bifunctional enzyme CysN/CysC: DM992_09255; sulfate adenylyltransferase subunit 1: DM992_07750; sulfate adenylyltransferase subunit 2: DM992_07745, DM992_09260.
2) Adenylyl sulfate <=> 3'-Phosphoadenylyl sulfate. ATP + Adenylyl sulfate <=> ADP + 3'-Phosphoadenylyl sulfate (R00509, EC 2.7.1.25). Catalysed by adenylylsulfate kinase: cysC (DM992_09380), cysC (DM992_31080); bifunctional enzyme CysN/CysC: DM992_09255.
3) 3'-Phosphoadenylyl sulfate <=> Sulfite. Thioredoxin + 3'-Phosphoadenylyl sulfate <=> Thioredoxin disulfide + Sulfite + Adenosine 3',5'-bisphosphate (R02021, EC 1.8.4.8). Catalysed by phosphoadenosine phosphosulfate reductase: DM992_07740.
4) Sulfite <=> Hydrogen sulfide. Hydrogen sulfide + 3 NADP+ + 3 H2O <=> Sulfite + 3 NADPH + 3 H+ (R00858, EC 1.8.1.2). Catalysed by sulfite reductase (NADPH) flavoprotein alpha-component: DM992_32240; sulfite reductase (NADPH) hemoprotein beta-component: DM992_07730, DM992_32315.

Catechol ortho-cleavage, catechol => 3-oxoadipate (module M00568, complete in this genome)
1) Catechol <=> cis,cis-Muconate. Catechol + Oxygen <=> cis,cis-Muconate (R00817, EC 1.13.11.1). Catalysed by catechol 1,2-dioxygenase: catA (DM992_29650), catA (DM992_37890).
2) cis,cis-Muconate <=> (S)-5-Oxo-2,5-dihydrofuran-2-acetate (R06989, EC 5.5.1.1). Catalysed by muconate cycloisomerase: DM992_29655, DM992_37885.
3) (S)-5-Oxo-2,5-dihydrofuran-2-acetate <=> 2-Oxo-2,3-dihydrofuran-5-acetate (R06990, EC 5.3.3.4). Catalysed by muconolactone D-isomerase: catC (DM992_29645).
4) 2-Oxo-2,3-dihydrofuran-5-acetate <=> 3-Oxoadipate. 2-Oxo-2,3-dihydrofuran-5-acetate + H2O <=> 3-Oxoadipate (R02991, EC 3.1.1.24). Catalysed by 3-oxoadipate enol-lactonase: pcaD (DM992_26255).

Dissimilatory nitrate reduction, nitrate => ammonia (module M00530, complete in this genome)
1) Nitrate <=> Nitrite. Nitrite + Acceptor + H2O <=> Nitrate + Reduced acceptor (R00798, EC 1.7.99.-). Catalysed by nitrate reductase / nitrite oxidoreductase, alpha subunit: DM992_37235; nitrate reductase / nitrite oxidoreductase, beta subunit: narH (DM992_37240); nitrate reductase gamma subunit: narI (DM992_37250). Alternatively: Nitrate + Hydroquinone <=> Nitrite + Quinone + H2O (R09497, EC 1.7.5.1). Catalysed by nitrate reductase / nitrite oxidoreductase, alpha subunit: DM992_37235; nitrate reductase / nitrite oxidoreductase, beta subunit: narH; nitrate reductase gamma subunit: narI.
2) Nitrite <=> Ammonia. Ammonia + 3 NAD+ + 2 H2O <=> Nitrite + 3 NADH + 3 H+ (R00787, EC 1.7.1.15). Catalysed by nitrite reductase (NADH) large subunit: DM992_32230; nitrite reductase (NADH) small subunit: nirD (DM992_32235).

Anthranilate degradation, anthranilate => catechol (module M00637, complete in this genome)
1) Anthranilate <=> Catechol. Anthranilate + Oxygen + NADH + H+ <=> Catechol + Ammonia + CO2 + NAD+ (R00823, EC 1.14.12.1). Catalysed by anthranilate 1,2-dioxygenase large subunit: DM992_29670; anthranilate 1,2-dioxygenase small subunit: DM992_29675; anthranilate 1,2-dioxygenase ferredoxin component: DM992_29680; anthranilate 1,2-dioxygenase ferredoxin reductase component: DM992_29685. Alternatively: Anthranilate + Oxygen + NADPH + H+ <=> Catechol + Ammonia + CO2 + NADP+ (R00825, EC 1.14.12.1). Catalysed by anthranilate 1,2-dioxygenase large subunit: DM992_29670; anthranilate 1,2-dioxygenase small subunit: DM992_29675; anthranilate 1,2-dioxygenase ferredoxin component: DM992_29680; anthranilate 1,2-dioxygenase ferredoxin reductase component: DM992_29685.

Phosphate acetyltransferase-acetate kinase pathway, acetyl-CoA => acetate (module M00579, complete in this genome)
1) Acetyl-CoA <=> Acetyl phosphate. Acetyl-CoA + Orthophosphate <=> CoA + Acetyl phosphate (R00230, EC 2.3.1.8). Catalysed by phosphate acetyltransferase: DM992_21865.
2) Acetyl phosphate <=> Acetate. ATP + Acetate <=> ADP + Acetyl phosphate (R00315, EC 2.7.2.1). Catalysed by acetate kinase: DM992_21860.

Reductive pentose phosphate cycle (Calvin cycle) (module M00165, partly present)
1) CO2 + D-Ribulose 1,5-bisphosphate <=> 3-Phospho-D-glycerate. Reaction R00024. No gene is listed for this step.
2) 3-Phospho-D-glycerate <=> 3-Phospho-D-glyceroyl phosphate. ATP + 3-Phospho-D-glycerate <=> ADP + 3-Phospho-D-glyceroyl phosphate (R01512, EC 2.7.2.3). Catalysed by phosphoglycerate kinase: pgk (DM992_06830).
3) 3-Phospho-D-glyceroyl phosphate <=> D-Glyceraldehyde 3-phosphate. D-Glyceraldehyde 3-phosphate + Orthophosphate + NAD+ <=> 3-Phospho-D-glyceroyl phosphate + NADH + H+ (R01061, EC 1.2.1.12). Catalysed by glyceraldehyde 3-phosphate dehydrogenase (phosphorylating): gap (DM992_00810).
4) D-Glyceraldehyde 3-phosphate <=> Glycerone phosphate (R01015, EC 5.3.1.1). Catalysed by triosephosphate isomerase (TIM): DM992_08800.
5) D-Glyceraldehyde 3-phosphate + Glycerone phosphate <=> D-Fructose 1,6-bisphosphate. D-Fructose 1,6-bisphosphate <=> Glycerone phosphate + D-Glyceraldehyde 3-phosphate (R01068, EC 4.1.2.13). Catalysed by fructose-bisphosphate aldolase, class II: DM992_06840.
6) D-Fructose 1,6-bisphosphate <=> D-Fructose 6-phosphate. D-Fructose 1,6-bisphosphate + H2O <=> D-Fructose 6-phosphate + Orthophosphate (R00762, EC 3.1.3.11). Catalysed by fructose-1,6-bisphosphatase I: DM992_16565.
7) D-Fructose 6-phosphate + D-Glyceraldehyde 3-phosphate <=> D-Erythrose 4-phosphate + D-Xylulose 5-phosphate. Reaction R01067 (tkt, DM992_36750, DM992_36755), as in step 8 of module M00004.
8) D-Erythrose 4-phosphate + Glycerone phosphate <=> Sedoheptulose 1,7-bisphosphate. Sedoheptulose 1,7-bisphosphate <=> Glycerone phosphate + D-Erythrose 4-phosphate (R01829, EC 4.1.2.13). Catalysed by fructose-bisphosphate aldolase, class II: DM992_06840.
9) From the product of step 7: D-Erythrose 4-phosphate + D-Fructose 6-phosphate <=> Sedoheptulose 7-phosphate + D-Glyceraldehyde 3-phosphate. Reaction R08575 (tal), as in step 7 of module M00004.
10) From the product of step 8: Sedoheptulose 1,7-bisphosphate <=> Sedoheptulose 7-phosphate. Reaction R01845. No gene is listed for this step.
11) Sedoheptulose 7-phosphate + D-Glyceraldehyde 3-phosphate <=> D-Ribose 5-phosphate + D-Xylulose 5-phosphate. Reaction R01641 (tkt, DM992_36750, DM992_36755), as in step 6 of module M00004.
12) D-Ribose 5-phosphate <=> D-Ribulose 5-phosphate. Reaction R01056 (DM992_13430), as in step 5 of module M00004.
13) From the product of step 11: D-Xylulose 5-phosphate <=> D-Ribulose 5-phosphate. Reaction R01529 (DM992_01385), as in step 4 of module M00004.
14) D-Ribulose 5-phosphate <=> D-Ribulose 1,5-bisphosphate. Reaction R01523. No gene is listed for this step.

Catechol meta-cleavage, catechol => acetyl-CoA / 4-methylcatechol => propanoyl-CoA (module M00569, partly present)
1) Catechol <=> 2-Hydroxymuconate semialdehyde. Catechol + Oxygen <=> 2-Hydroxymuconate semialdehyde (R00816, EC 1.13.11.2). Catalysed by catechol 2,3-dioxygenase: DM992_34335.
2) 2-Hydroxymuconate semialdehyde <=> 2-Hydroxymuconate. Reaction R02762. No gene is listed for this step.
3) 2-Hydroxymuconate <=> gamma-Oxalocrotonate (R03966, EC 5.3.2.6). Catalysed by 4-oxalocrotonate tautomerase: DM992_28765, DM992_30065, DM992_31325.
4) gamma-Oxalocrotonate <=> 2-Hydroxy-2,4-pentadienoate. Reaction R02602. No gene is listed for this step.
5) 2-Hydroxy-2,4-pentadienoate <=> 4-Hydroxy-2-oxopentanoate. 2-Hydroxy-2,4-pentadienoate + H2O <=> 4-Hydroxy-2-oxopentanoate (R02601, EC 4.2.1.80). Catalysed by 2-oxopent-4-enoate/cis-2-oxohex-4-enoate hydratase: dmpE (DM992_32625).
6) 4-Hydroxy-2-oxopentanoate <=> Pyruvate + Acetaldehyde. Acetaldehyde + Pyruvate <=> 4-Hydroxy-2-oxopentanoate (R00750, EC 4.1.3.39). Catalysed by 4-hydroxy-2-oxovalerate/4-hydroxy-2-oxohexanoate aldolase: dmpG (DM992_32615).
7) Acetaldehyde <=> Acetyl-CoA. Acetaldehyde + CoA + NAD+ <=> Acetyl-CoA + NADH + H+ (R00228, EC 1.2.1.10). Catalysed by acetaldehyde/propanal dehydrogenase: DM992_32620.
8) New starting compound: 4-Methylcatechol <=> 2-Hydroxy-5-methyl-cis,cis-muconic semialdehyde. 4-Methylcatechol + Oxygen <=> 2-Hydroxy-5-methyl-cis,cis-muconic semialdehyde (R05295, EC 1.13.11.2). Catalysed by catechol 2,3-dioxygenase: DM992_34335.
9) 2-Hydroxy-5-methyl-cis,cis-muconic semialdehyde <=> 2-Hydroxy-5-methyl-cis,cis-muconate. Reaction R05353. No gene is listed for this step.
10) 2-Hydroxy-5-methyl-cis,cis-muconate <=> 2-Oxo-5-methyl-cis-muconate (R05389, EC 5.3.2.6). Catalysed by 4-oxalocrotonate tautomerase: DM992_28765, DM992_30065, DM992_31325.
11) 2-Oxo-5-methyl-cis-muconate <=> 2-Hydroxy-cis-hex-2,4-dienoate. Reaction R05374. No gene is listed for this step.
12) 2-Hydroxy-cis-hex-2,4-dienoate <=> 4-Hydroxy-2-oxohexanoic acid. 2-Hydroxy-cis-hex-2,4-dienoate + H2O <=> 4-Hydroxy-2-oxohexanoic acid (R05864, EC 4.2.1.132). Catalysed by 2-oxopent-4-enoate/cis-2-oxohex-4-enoate hydratase: dmpE.
13) 4-Hydroxy-2-oxohexanoic acid <=> Pyruvate + Propanal. Propanal + Pyruvate <=> 4-Hydroxy-2-oxohexanoic acid (R05298, EC 4.1.3.43). Catalysed by 4-hydroxy-2-oxovalerate/4-hydroxy-2-oxohexanoate aldolase: dmpG.
14) Propanal <=> Propanoyl-CoA. Propanal + NAD+ + CoA <=> Propanoyl-CoA + NADH + H+ (R09097, EC 1.2.1.87). Catalysed by acetaldehyde/propanal dehydrogenase: DM992_32620.

Reductive citrate cycle (Arnon-Buchanan cycle) (module M00173, partly present)
1) Acetyl-CoA <=> Pyruvate. Reaction R01196 or R10866. No gene is listed for this step.
2) Pyruvate <=> Phosphoenolpyruvate. ATP + Pyruvate + H2O <=> AMP + Phosphoenolpyruvate + Orthophosphate (R00199, EC 2.7.9.2). Catalysed by pyruvate, water dikinase: DM992_10360, DM992_20595.
3) Phosphoenolpyruvate <=> Oxaloacetate. Orthophosphate + Oxaloacetate <=> H2O + Phosphoenolpyruvate + CO2 (R00345, EC 4.1.1.31). Catalysed by phosphoenolpyruvate carboxylase: DM992_07990.
4) Oxaloacetate <=> (S)-Malate. Reaction R00342 (DM992_30510), as in step 8 of module M00982.
5) (S)-Malate <=> Fumarate. Reaction R01082 (DM992_09130, fumC), as in step 7 of module M00982.
6) Fumarate <=> Succinate. Reaction R02164 (DM992_30530, sdhB, sdhC, sdhD), as in step 6 of module M00982.
7) Succinate <=> Succinyl-CoA. ATP + Succinate + CoA <=> ADP + Orthophosphate + Succinyl-CoA (R00405, EC 6.2.1.5). Catalysed by succinyl-CoA synthetase alpha subunit: DM992_06745; succinyl-CoA synthetase beta subunit: DM992_06740.
8) Succinyl-CoA <=> 2-Oxoglutarate. Reaction R01197. No gene is listed for this step.
9) 2-Oxoglutarate <=> Isocitrate. Isocitrate + NADP+ <=> 2-Oxoglutarate + CO2 + NADPH + H+ (R00267, EC 1.1.1.42). Catalysed by isocitrate dehydrogenase: DM992_07470, DM992_07475.
10) Isocitrate <=> cis-Aconitate. Isocitrate <=> cis-Aconitate + H2O (R01900, EC 4.2.1.3). Catalysed by aconitate hydratase: acnA; aconitate hydratase 2 / 2-methylisocitrate dehydratase: acnB.
11) cis-Aconitate <=> Citrate. Citrate <=> cis-Aconitate + H2O (R01325, EC 4.2.1.3). Catalysed by aconitate hydratase: acnA; aconitate hydratase 2 / 2-methylisocitrate dehydratase: acnB.
12) Citrate <=> (3S)-Citryl-CoA. Reaction R01322. No gene is listed for this step.
13) (3S)-Citryl-CoA <=> Oxaloacetate + Acetyl-CoA. Reaction R00354. No gene is listed for this step.

Phenylacetate degradation, phenylaxetate => acetyl-CoA/succinyl-CoA (module M00878, partly present)
1) Phenylacetic acid <=> Phenylacetyl-CoA. ATP + Phenylacetic acid + CoA <=> AMP + Diphosphate + Phenylacetyl-CoA (R02539, EC 6.2.1.30). Catalysed by phenylacetate-CoA ligase: paaF (DM992_01365), paaF (DM992_32060).
2) Phenylacetyl-CoA <=> 2-(1,2-Epoxy-1,2-dihydrophenyl)acetyl-CoA. Phenylacetyl-CoA + Oxygen + NADPH + H+ <=> 2-(1,2-Epoxy-1,2-dihydrophenyl)acetyl-CoA + H2O + NADP+ (R09838, EC 1.14.13.149). Catalysed by ring-1,2-phenylacetyl-CoA epoxidase subunit PaaA: DM992_02525; ring-1,2-phenylacetyl-CoA epoxidase subunit PaaB: DM992_02530; ring-1,2-phenylacetyl-CoA epoxidase subunit PaaC: paaI (DM992_02535); ring-1,2-phenylacetyl-CoA epoxidase subunit PaaD: paaJ (DM992_02540); ring-1,2-phenylacetyl-CoA epoxidase subunit PaaE: paaK (DM992_02545).
3) 2-(1,2-Epoxy-1,2-dihydrophenyl)acetyl-CoA <=> 2-Oxepin-2(3H)-ylideneacetyl-CoA (R09837, EC 5.3.3.18). Catalysed by 2-(1,2-epoxy-1,2-dihydrophenyl)acetyl-CoA isomerase: DM992_01355.
4) 2-Oxepin-2(3H)-ylideneacetyl-CoA <=> 3-Oxo-5,6-dehydrosuberyl-CoA semialdehyde. Reaction R09836. No gene is listed for this step.
5) 3-Oxo-5,6-dehydrosuberyl-CoA semialdehyde <=> 3-Oxo-5,6-dehydrosuberyl-CoA. Reaction R09820. No gene is listed for this step.
6) 3-Oxo-5,6-dehydrosuberyl-CoA <=> 5-Carboxy-2-pentenoyl-CoA. 3-Oxo-5,6-dehydrosuberyl-CoA + CoA <=> 5-Carboxy-2-pentenoyl-CoA + Acetyl-CoA (R09839, EC 2.3.1.223). Catalysed by 2-(1,2-epoxy-1,2-dihydrophenyl)acetyl-CoA isomerase: DM992_01355.
7) 5-Carboxy-2-pentenoyl-CoA <=> (3S)-3-Hydroxyadipyl-CoA. 5-Carboxy-2-pentenoyl-CoA + H2O <=> (3S)-3-Hydroxyadipyl-CoA (R06942, EC 4.2.1.17). Catalysed by enoyl-CoA hydratase: DM992_01340.
8) (3S)-3-Hydroxyadipyl-CoA <=> 3-Oxoadipyl-CoA. (3S)-3-Hydroxyadipyl-CoA + NAD+ <=> 3-Oxoadipyl-CoA + NADH + H+ (R06941, EC 1.1.1.157). Catalysed by 3-hydroxybutyryl-CoA dehydrogenase: DM992_28815, DM992_32055, DM992_36800.
9) 3-Oxoadipyl-CoA <=> Succinyl-CoA. Succinyl-CoA + Acetyl-CoA <=> CoA + 3-Oxoadipyl-CoA (R00829, EC 2.3.1.16, 2.3.1.174). Catalysed by acetyl-CoA acyltransferase: DM992_06355; 3-oxoadipyl-CoA thiolase: pcaF (DM992_01350), pcaF (DM992_24500).

Formaldehyde assimilation, serine pathway (module M00346, partly present)
1) Glycine <=> L-Serine. 5,10-Methylenetetrahydrofolate + Glycine + H2O <=> Tetrahydrofolate + L-Serine (R00945, EC 2.1.2.1). Catalysed by glycine hydroxymethyltransferase: glyA (DM992_17595), glyA (DM992_23135), glyA (DM992_27790), glyA (DM992_35355).
2) L-Serine <=> Hydroxypyruvate. Reaction R00588. No gene is listed for this step.
3) Hydroxypyruvate <=> D-Glycerate. D-Glycerate + NAD+ <=> Hydroxypyruvate + NADH + H+ (R01388, EC 1.1.1.29, 1.1.1.81). Catalysed by glycerate dehydrogenase: DM992_12625; glyoxylate/hydroxypyruvate/2-ketogluconate reductase: DM992_12090, DM992_16080; glyoxylate/hydroxypyruvate reductase: DM992_05055, DM992_34180.
4) D-Glycerate <=> 2-Phospho-D-glycerate. D-Glycerate + ATP <=> 2-Phospho-D-glycerate + ADP (R08572, EC 2.7.1.165). Catalysed by glycerate 2-kinase: DM992_10890.
5) 2-Phospho-D-glycerate <=> Phosphoenolpyruvate. 2-Phospho-D-glycerate <=> Phosphoenolpyruvate + H2O (R00658, EC 4.2.1.11). Catalysed by enolase 1/2/3: DM992_09705.
6) Phosphoenolpyruvate <=> Oxaloacetate. Reaction R00345 (DM992_07990), as in step 3 of module M00173.
7) Oxaloacetate <=> (S)-Malate. Reaction R00342 (DM992_30510), as in step 8 of module M00982.
8) (S)-Malate <=> L-Malyl-CoA. Reaction R01256. No gene is listed for this step.
9) L-Malyl-CoA <=> Glyoxylate. Reaction R00473. No gene is listed for this step.
10) Glyoxylate <=> Glycine. Reaction R00588. No gene is listed for this step.

Ectoine biosynthesis, aspartate => ectoine (module M00033, partly present)
1) L-Aspartate <=> 4-Phospho-L-aspartate. ATP + L-Aspartate <=> ADP + 4-Phospho-L-aspartate (R00480, EC 2.7.2.4). Catalysed by aspartate kinase: DM992_09885.
2) 4-Phospho-L-aspartate <=> L-Aspartate 4-semialdehyde. L-Aspartate 4-semialdehyde + Orthophosphate + NADP+ <=> 4-Phospho-L-aspartate + NADPH + H+ (R02291, EC 1.2.1.11). Catalysed by aspartate-semialdehyde dehydrogenase: asd (DM992_30650).
3) L-Aspartate 4-semialdehyde <=> L-2,4-Diaminobutanoate. L-Glutamate + L-Aspartate 4-semialdehyde <=> 2-Oxoglutarate + L-2,4-Diaminobutanoate (R06977, EC 2.6.1.76). Catalysed by diaminobutyrate-2-oxoglutarate transaminase: DM992_33335.
4) L-2,4-Diaminobutanoate <=> N(gamma)-Acetyldiaminobutyrate. Reaction R06978. No gene is listed for this step.
5) N(gamma)-Acetyldiaminobutyrate <=> Ectoine. N(gamma)-Acetyldiaminobutyrate <=> H2O + Ectoine (R06979, EC 4.2.1.108). Catalysed by L-ectoine synthase: ectC (DM992_31890).

Galacturonate degradation, bacteria, galacturonate => pyruvate + glyceraldehyde-3P (module M00631, partly present)
1) D-Galacturonate <=> D-Tagaturonate. Reaction R01983. No gene is listed for this step.
2) D-Tagaturonate <=> D-Altronate. D-Altronate + NAD+ <=> D-Tagaturonate + NADH + H+ (R02555, EC 1.1.1.58). Catalysed by tagaturonate reductase: DM992_34230.
3) D-Altronate <=> 2-Dehydro-3-deoxy-D-gluconate. Reaction R01540. No gene is listed for this step.
4) 2-Dehydro-3-deoxy-D-gluconate <=> 2-Dehydro-3-deoxy-6-phospho-D-gluconate. ATP + 2-Dehydro-3-deoxy-D-gluconate <=> ADP + 2-Dehydro-3-deoxy-6-phospho-D-gluconate (R01541, EC 2.7.1.45). Catalysed by 2-dehydro-3-deoxygluconokinase: DM992_11720, DM992_12080.
5) 2-Dehydro-3-deoxy-6-phospho-D-gluconate <=> Pyruvate + D-Glyceraldehyde 3-phosphate. Reaction R05605 (DM992_00705), as in step 4 of module M00008.

Dimethylsulfoniopropionate (DMSP) degradation, demethylation pathway, DMSP => methanethiol (module M00990, partly present)
1) S,S-Dimethyl-beta-propiothetin <=> 3-(Methylthio)propanoate. Reaction R10333. No gene is listed for this step.
2) 3-(Methylthio)propanoate <=> 3-(Methylthio)propanoyl-CoA. ATP + 3-(Methylthio)propanoate + CoA <=> AMP + Diphosphate + 3-(Methylthio)propanoyl-CoA (R10820, EC 6.2.1.44). Catalysed by 3-(methylthio)propionyl---CoA ligase: DM992_10990, DM992_18780, DM992_39360.
3) 3-(Methylthio)propanoyl-CoA <=> 3-(Methylthio)acryloyl-CoA. 3-(Methylthio)propanoyl-CoA + Acceptor <=> 3-(Methylthio)acryloyl-CoA + Reduced acceptor (R11130, EC 1.3.99.41). Catalysed by 3-(methylsulfanyl)propanoyl-CoA dehydrogenase: DM992_06345, DM992_22070, DM992_36785.
4) 3-(Methylthio)acryloyl-CoA <=> Methanethiol + Acetaldehyde. Reaction R10936. No gene is listed for this step.

Further reactions
  Acetyl-CoA <=> Malonyl-CoA. ATP + Acetyl-CoA + HCO3- <=> ADP + Orthophosphate + Malonyl-CoA (R00742, EC 6.4.1.2). Catalysed by acetyl-CoA carboxylase, biotin carboxylase subunit: accC (DM992_00980), DM992_41375; acetyl-CoA carboxylase carboxyl transferase subunit alpha: DM992_09875; acetyl-CoA carboxylase carboxyl transferase subunit beta: DM992_30690; acetyl-CoA carboxylase biotin carboxyl carrier protein: DM992_00975, DM992_41380.
  3-Hydroxypropionyl-CoA <=> Propenoyl-CoA. 3-Hydroxypropionyl-CoA <=> Propenoyl-CoA + H2O (R03045, EC 4.2.1.17). Catalysed by enoyl-CoA hydratase: DM992_01340.
  (R)-Methylmalonyl-CoA <=> Succinyl-CoA (R00833, EC 5.4.99.2). Catalysed by methylmalonyl-CoA mutase: DM992_39190.
  3-Methylfumaryl-CoA <=> (3S)-Citramalyl-CoA. 3-Methylfumaryl-CoA + H2O <=> (3S)-Citramalyl-CoA (R09282, EC 4.2.1.153). Catalysed by 3-methylfumaryl-CoA hydratase: DM992_35065.
  Crotonoyl-CoA <=> (S)-3-Hydroxybutanoyl-CoA. (S)-3-Hydroxybutanoyl-CoA <=> Crotonoyl-CoA + H2O (R03026, EC 4.2.1.17). Catalysed by enoyl-CoA hydratase: DM992_01340.
  (S)-3-Hydroxybutanoyl-CoA <=> Acetoacetyl-CoA. (S)-3-Hydroxybutanoyl-CoA + NAD+ <=> Acetoacetyl-CoA + NADH + H+ (R01975, EC 1.1.1.35). Catalysed by 3-hydroxyacyl-CoA dehydrogenase: DM992_05475, DM992_06350, DM992_11000.
  Acetoacetyl-CoA <=> Acetyl-CoA. 2 Acetyl-CoA <=> CoA + Acetoacetyl-CoA (R00238, EC 2.3.1.16, 2.3.1.9). Catalysed by acetyl-CoA C-acetyltransferase: DM992_06085, DM992_11010, DM992_11065, DM992_11695, DM992_11725, DM992_13990, DM992_32545, DM992_32575, DM992_35340, DM992_36795; acetyl-CoA acyltransferase: DM992_06355.
  Acetoacetyl-CoA <=> (R)-3-Hydroxybutanoyl-CoA. (R)-3-Hydroxybutanoyl-CoA + NADP+ <=> Acetoacetyl-CoA + NADPH + H+ (R01977, EC 1.1.1.36). Catalysed by acetoacetyl-CoA reductase: DM992_06090, DM992_11700, DM992_12360.
  Oxaloacetate + Acetyl-CoA <=> Citrate. Citrate + CoA <=> Acetyl-CoA + H2O + Oxaloacetate (R00351, EC 2.3.3.1, 2.3.3.5). Catalysed by citrate synthase: DM992_07420, gltA (DM992_30545); 2-methylcitrate synthase: DM992_25135.
  Isocitrate <=> Oxalosuccinate. Isocitrate + NADP+ <=> Oxalosuccinate + NADPH + H+ (R01899, EC 1.1.1.42). Catalysed by isocitrate dehydrogenase: DM992_07470, DM992_07475.
  Oxalosuccinate <=> 2-Oxoglutarate. Oxalosuccinate <=> 2-Oxoglutarate + CO2 (R00268, EC 1.1.1.42). Catalysed by isocitrate dehydrogenase: DM992_07470, DM992_07475.
  2-Oxoglutarate <=> L-Glutamate. L-Glutamate + NADP+ + H2O <=> 2-Oxoglutarate + Ammonia + NADPH + H+ (R00248, EC 1.4.1.13, 1.4.1.3). Catalysed by glutamate dehydrogenase (NAD(P)+): DM992_00665; glutamate synthase (NADPH) large chain: DM992_02110; glutamate synthase (NADPH) small chain: gltD (DM992_02105).
  5-Oxopentanoate <=> Glutarate. 5-Oxopentanoate + NAD+ + H2O <=> Glutarate + NADH + H+ (R02401, EC 1.2.1.20). Catalysed by succinate-semialdehyde dehydrogenase / glutarate-semialdehyde dehydrogenase: DM992_11095, DM992_17955, DM992_18075, DM992_24470, DM992_34195, DM992_34310, DM992_40130.
  Glutarate <=> Glutaryl-CoA. Glutarate + Succinyl-CoA <=> Glutaryl-CoA + Succinate (R13035, EC 2.8.3.-). Catalysed by glutaryl-CoA transferase: DM992_14460.
  Glutaryl-CoA <=> Crotonoyl-CoA. Glutaryl-CoA + Electron-transferring flavoprotein <=> Crotonoyl-CoA + Reduced electron-transferring flavoprotein + CO2 (R02488, EC 1.3.8.6). Catalysed by glutaryl-CoA dehydrogenase: DM992_17540, DM992_25005.
  L-Lysine <=> D-Lysine (R00460, EC 5.1.1.10). Catalysed by amino-acid racemase: DM992_09515.
  D-Lysine <=> 6-Amino-2-oxohexanoate (R13034). Catalysed by D-lysine oxidase: DM992_17360, DM992_22810.
  Delta1-Piperideine-2-carboxylate <=> L-Pipecolate. L-Pipecolate + NADP+ <=> Delta1-Piperideine-2-carboxylate + NADPH + H+ (R02203, EC 1.5.1.1, 1.5.1.21). Catalysed by delta1-piperideine-2-carboxylate reductase: DM992_19550; 1-piperideine-2-carboxylate/1-pyrroline-2-carboxylate reductase [NAD(P)H]: DM992_18470.
  L-2-Aminoadipate 6-semialdehyde <=> L-2-Aminoadipate (R13037). Catalysed by L-aminoadipate-semialdehyde dehydrogenase: DM992_23975.
  (R)-2-Hydroxyglutarate <=> 2-Oxoglutarate (R13036, EC 1.1.-.-). Catalysed by (R)-2-hydroxyglutarate dehydrogenase: DM992_35020.
  trans-Cinnamate <=> cis-3-(3-Carboxyethenyl)-3,5-cyclohexadiene-1,2-diol. trans-Cinnamate + Oxygen + NADH + H+ <=> cis-3-(3-Carboxyethenyl)-3,5-cyclohexadiene-1,2-diol + NAD+ (R06783, EC 1.14.12.19). Catalysed by 3-phenylpropionate/trans-cinnamate dioxygenase ferredoxin reductase component: DM992_06570, DM992_31225; 3-phenylpropionate/trans-cinnamate dioxygenase ferredoxin component: DM992_06565, DM992_31165.
  trans-3-Hydroxycinnamate <=> trans-2,3-Dihydroxycinnamate. trans-3-Hydroxycinnamate + Oxygen + NADH + H+ <=> trans-2,3-Dihydroxycinnamate + H2O + NAD+ (R06787, EC 1.14.13.127). Catalysed by 3-(3-hydroxy-phenyl)propionate hydroxylase: DM992_17515, DM992_34320.
  p-Tolualdehyde <=> Toluate. p-Tolualdehyde + NADP+ + H2O <=> Toluate + NADPH + H+ (R05289, EC 1.2.1.28). Catalysed by benzaldehyde dehydrogenase (NAD): DM992_18240, DM992_41140, DM992_41230.
